Draft network merged draft: Glycine and Serine Metabolism
Organism: Ralstonia pseudosolanacearum GMI1000
8 reactions.
The model file names no subsystems; reactions are grouped by the subsystem or pathway that their identifiers have in BiGG, VMH, KEGG or MetaCyc, so a group may be only a fragment of its pathway.

1. Sarcosine oxidase (SARCOX), EC 1.5.3.1
   O2 + H2O + Sarcosine C3H7NO2 -> Hydrogen peroxide + Glycine + Formaldehyde  (cytosol)

2. Glycine C-acetyltransferase (GLYAT), EC 2.3.1.29, 2.3.1.37
   Glycine + Acetyl-CoA <-> CoA + L-2-Amino-3-oxobutanoate  (cytosol)

3. Glycine hydroxymethyltransferase, reversible (GHMT2r), EC 2.1.2.1
   L-Serine + 5,6,7,8-Tetrahydrofolate <-> Glycine + H2O + 5,10-Methylenetetrahydrofolate  (cytosol)

4. Phosphoserine phosphatase (L-serine) (PSP_L), EC 3.1.3.3
   O-Phospho-L-serine + H2O -> Phosphate + L-Serine  (cytosol)

5. L-serine deaminase (SERD_L), EC 4.3.1.15, 4.3.1.17, 4.3.1.19
   L-Serine -> Ammonium + Pyruvate  (cytosol)

6. L-serine dehydrogenase (LSERDHr), EC 1.1.1.276
   NADP+ + L-Serine <-> H+ + NADPH + 2-Aminomalonate semialdehyde  (cytosol)

7. D-serine dehydrogenase (DSERDHr)
   NADP+ + D-Serine <-> H+ + NADPH + 2-Aminomalonate semialdehyde  (cytosol)

8. L-threonine dehydrogenase (THRD), EC 1.1.1.103
   NAD+ + L-Threonine -> H+ + NADH + L-2-Amino-3-oxobutanoate  (cytosol)